Escherichia_albertii_Metacyc (JunGeng/Microbiota-D3): pentose phosphate pathway (partial)
Organism: Escherichia albertii
3 reactions and 4 genes.

1. ribulose-phosphate 3-epimerase;ribulose phosphate 3-epimerase;pentose-5-phosphate 3-epimerase (RIBULP3EPIM-RXN), EC 5.1.3.1
   D-ribulose 5-phosphate ⇌ D-xylulose 5-phosphate  (system)
   Genes: WP_059228569.1

2. transketolase;D-fructose 6-phosphate:D-glyceraldehyde-3-phosphate glycolaldehydetransferase (2TRANSKETO-RXN), EC 2.2.1.1
   D-erythrose 4-phosphate + D-xylulose 5-phosphate ⇌ beta-D-fructofuranose 6-phosphate + D-glyceraldehyde 3-phosphate  (system)
   Genes: WP_000098636.1 or WP_032278698.1 or WP_113623203.1

3. transketolase;sedoheptulose-7-phosphate:D-glyceraldehyde-3-phosphate glycoaldehyde transferase (1TRANSKETO-RXN), EC 2.2.1.1
   Sedoheptulose7-phosphate + D-glyceraldehyde 3-phosphate ⇌ ribose-5-phosphate + D-xylulose 5-phosphate  (system)
   Genes: WP_000098636.1 or WP_032278698.1 or WP_113623203.1

Genes: WP_000098636.1, WP_032278698.1, WP_113623203.1, WP_059228569.1